Cardiolipin Biosynthesis CL(i-13:0/i-15:0/i-13:0/i-17:0) (SMP0058000, PW058925)

Organism: Homo sapiens
Category: Disease

Steps
1. NADH + Dihydroxyacetone phosphate + Hydrogen Ion => NAD + Glycerol 3-phosphate; enzyme: Glycerol-3-phosphate dehydrogenase [NAD(+)], cytoplasmic (GPD1)
2. Isotridecanoyl-CoA + Glycerol 3-phosphate => Coenzyme A + LPA(i-13:0/0:0); enzyme: Glycerol-3-phosphate acyltransferase 1, mitochondrial (GPAM)
3. LPA(i-13:0/0:0) + Isopentadecanoyl-CoA => Coenzyme A + PA(i-13:0/i-15:0); enzyme: 1-acyl-sn-glycerol-3-phosphate acyltransferase epsilon (AGPAT5)
4. PA(i-13:0/i-15:0) + Cytidine triphosphate => CDP-DG(i-13:0/i-15:0) + Pyrophosphate; enzyme: Phosphatidate cytidylyltransferase 2 (CDS2); EC 2.7.7.41
5. CDP-DG(i-13:0/i-15:0) + Glycerol 3-phosphate => Cytidine monophosphate + PGP(i-13:0/i-15:0); enzyme: CDP-diacylglycerol--glycerol-3-phosphate 3-phosphatidyltransferase, mitochondrial (PGS1); EC 2.7.8.5
6. Water + PGP(i-13:0/i-15:0) => PG(i-13:0/i-15:0) + Phosphate; enzyme: Phosphatidylglycerophosphatase and protein-tyrosine phosphatase 1 (PTPMT1)
7. PG(i-13:0/i-15:0) + CDP-DG(i-13:0/i-17:0) => Cytidine monophosphate + CL(i-13:0/i-15:0/i-13:0/i-17:0); enzyme: Cardiolipin synthase (CRLS1)

Linked pathways
Glycolysis via Dihydroxyacetone phosphate

Proteins
Phosphatidate cytidylyltransferase 2 (CDS2, O95674); Cardiolipin synthase (CRLS1, Q9UJA2); CDP-diacylglycerol--glycerol-3-phosphate 3-phosphatidyltransferase, mitochondrial (PGS1, Q32NB8); Glycerol-3-phosphate acyltransferase 1, mitochondrial (GPAM, Q9HCL2); Glycerol-3-phosphate dehydrogenase [NAD(+)], cytoplasmic (GPD1, P21695); Phosphatidylglycerophosphatase and protein-tyrosine phosphatase 1 (PTPMT1, Q8WUK0); 1-acyl-sn-glycerol-3-phosphate acyltransferase epsilon (AGPAT5, Q9NUQ2)

Metabolites
CDP-DG(i-13:0/i-15:0); CDP-DG(i-13:0/i-17:0); CL(i-13:0/i-15:0/i-13:0/i-17:0); Coenzyme A; Cytidine monophosphate; Cytidine triphosphate; Dihydroxyacetone phosphate; Glycerol 3-phosphate; Hydrogen Ion; Isopentadecanoyl-CoA; Isotridecanoyl-CoA; LPA(i-13:0/0:0); NAD; NADH; PA(i-13:0/i-15:0); PG(i-13:0/i-15:0); PGP(i-13:0/i-15:0); Phosphate; Pyrophosphate; Water

Description
Cardiolipin (CL) is an important component of the inner mitochondrial membrane where it constitutes about 20% of the total lipid composition. It is essential for the optimal function of numerous enzymes that are involved in mitochondrial energy metabolism. (Wikipedia) Cardiolipin biosynthesis occurs mainly in the mitochondria, but there also exists an alternative synthesis route for CDP-diacylglycerol that takes place in the endoplasmic reticulum. This second route may supplement this pathway. All membrane-localized enzymes are coloured dark green in the image. First, dihydroxyacetone phosphate (or glycerone phosphate) from glycolysis is used by the cytosolic enzyme glycerol-3-phosphate dehydrogenase [NAD(+)] to synthesize sn-glycerol 3-phosphate. Second, the mitochondrial outer membrane enzyme glycerol-3-phosphate acyltransferase esterifies an acyl-group to the sn-1 position of sn-glycerol 3-phosphate to form 1-acyl-sn-glycerol 3-phosphate (lysophosphatidic acid or LPA). Third, the enzyme 1-acyl-sn-glycerol-3-phosphate acyltransferase converts LPA into phosphatidic acid (PA or 1,2-diacyl-sn-glycerol 3-phosphate) by esterifying an acyl-group to the sn-2 position of the glycerol backbone. PA is then transferred to the inner mitochondrial membrane to continue cardiolipin synthesis. Fourth, magnesium-dependent phosphatidate cytidylyltransferase catalyzes the conversion of PA into CDP-diacylglycerol. Fifth, CDP-diacylglycerol--glycerol-3-phosphate 3-phosphatidyltransferase synthesizes phosphatidylglycerophosphate (PGP). Sixth, phosphatidylglycerophosphatase and protein-tyrosine phosphatase dephosphorylates PGP to form phosphatidylglycerol (PG). Last, cardiolipin synthase catalyzes the synthesis of cardiolipin by transferring a phosphatidyl group from a second CDP-diacylglycerol to PG. It requires a divalent metal cation cofactor. Newly synthesized cardiolipins undergo remodeling, a process carried out by the enzyme tafazzin. A mutated tafazzin gene disrupts this post-synthetic remodeling and causes Barth syndrome (BTHS), an X-linked human disease (PMID: 16973164). BTHS patients seem to lack acyl specificity and consequently, many potential cardiolipin species can exist (PMID: 16226238).

References
PMID 16678169, PMID 21173190, PMID 22409430, PMID 18238778, PMID 16460752, PMID 24549054, PMID 7772607, PMID 14702039, PMID 17974005